# Metabolic pathways - Paracoccus saliphilus (part 6 of 9)
KEGG pathway psap01100
Organism: Paracoccus saliphilus (Prokaryotes > Bacteria > Alphaproteobacteria > Paracoccus)
The steps and any description are KEGG's general ones. This genome's genes are matched to them by orthology.

Further reactions:
* 2-Oxoglutarate <=> L-Glutamate. L-Glutamate + NADP+ + H2O <=> 2-Oxoglutarate + Ammonia + NADPH + H+ (R00248, EC 1.4.1.13, 1.4.1.3). Catalysed by glutamate dehydrogenase (NAD(P)+): JHX88_05710; glutamate synthase (NADPH) large chain: gltB (JHX88_17125); glutamate synthase (NADPH) small chain: JHX88_17115.
* 5'-Methylthioadenosine <=> 5-Methylthio-D-ribose. 5'-Methylthioadenosine + H2O <=> Adenine + 5-Methylthio-D-ribose (R01401, EC 3.2.2.9). Catalysed by adenosylhomocysteine nucleosidase: JHX88_16515.
* 5'-Methylthioadenosine <=> S-Methyl-5-thio-D-ribose 1-phosphate. 5'-Methylthioadenosine + Orthophosphate <=> Adenine + S-Methyl-5-thio-D-ribose 1-phosphate (R01402, EC 2.4.2.28). Catalysed by purine-nucleoside/S-methyl-5'-thioadenosine phosphorylase / adenosine deaminase: pgeF.
* (5S,6S)-6-Amino-5-hydroxycyclohexa-1,3-diene-1-carboxylate <=> (1R,6S)-6-Amino-5-oxocyclohex-2-ene-1-carboxylate (R09707, EC 5.3.3.17). Catalysed by trans-2,3-dihydro-3-hydroxyanthranilate isomerase: JHX88_02745.
* 5-Methylphenazine-1-carboxylate <=> Pyocyanine. 5-Methylphenazine-1-carboxylate + NADH + Oxygen <=> Pyocyanine + NAD+ + CO2 + H2O (R11346, EC 1.14.13.218). Catalysed by 5-methylphenazine-1-carboxylate 1-monooxygenase: JHX88_11230.
* 5-Oxopentanoate <=> Glutarate. 5-Oxopentanoate + NAD+ + H2O <=> Glutarate + NADH + H+ (R02401, EC 1.2.1.20). Catalysed by succinate-semialdehyde dehydrogenase / glutarate-semialdehyde dehydrogenase: JHX88_03985, JHX88_11090.
* Glutarate <=> Glutaryl-CoA. Glutarate + Succinyl-CoA <=> Glutaryl-CoA + Succinate (R13035, EC 2.8.3.-). Catalysed by glutaryl-CoA transferase: JHX88_02290, JHX88_11335.
* Glutaryl-CoA <=> Crotonoyl-CoA. Glutaryl-CoA + Electron-transferring flavoprotein <=> Crotonoyl-CoA + Reduced electron-transferring flavoprotein + CO2 (R02488, EC 1.3.8.6). Catalysed by glutaryl-CoA dehydrogenase: JHX88_03490.
* D-Lysine <=> 6-Amino-2-oxohexanoate (R13034). Catalysed by D-lysine oxidase: JHX88_18465.
* 2-Phosphoglycolate <=> Glycolate. 2-Phosphoglycolate + H2O <=> Glycolate + Orthophosphate (R01334, EC 3.1.3.18). Catalysed by phosphoglycolate phosphatase: JHX88_00295, gph (JHX88_09120), JHX88_15410.
* Glycolate + Oxygen <=> Glyoxylate + Hydrogen peroxide (R00475, EC 1.1.3.15). Catalysed by glycolate dehydrogenase FAD-linked subunit: JHX88_01355; glycolate dehydrogenase FAD-binding subunit: glcE (JHX88_01360); glycolate dehydrogenase iron-sulfur subunit: glcF (JHX88_01365).
* Glyoxylate + L-Glutamate <=> 2-Oxoglutarate + Glycine. Glycine + 2-Oxoglutarate <=> Glyoxylate + L-Glutamate (R00372, EC 2.6.1.44). Catalysed by alanine-glyoxylate transaminase / serine-glyoxylate transaminase / serine-pyruvate transaminase: JHX88_05840, JHX88_08080.
* Glyoxylate <=> Glycine. L-Alanine + Glyoxylate <=> Pyruvate + Glycine (R00369, EC 2.6.1.44). Catalysed by alanine-glyoxylate transaminase / serine-glyoxylate transaminase / serine-pyruvate transaminase: JHX88_05840, JHX88_08080.
* Hydroxypyruvate <=> D-Glycerate. D-Glycerate + NADP+ <=> Hydroxypyruvate + NADPH + H+ (R01392, EC 1.1.1.79, 1.1.1.81). Catalysed by glyoxylate/hydroxypyruvate reductase: JHX88_12425, JHX88_19535, JHX88_19800.
* Demethylmenaquinol <=> Menaquinol. Demethylmenaquinol + S-Adenosyl-L-methionine <=> Menaquinol + S-Adenosyl-L-homocysteine (R09736, EC 2.1.1.163). Catalysed by demethylmenaquinone methyltransferase / 2-methoxy-6-polyprenyl-1,4-benzoquinol methylase: ubiE.
* UDP-glucose <=> UDP-glucuronate. UDP-glucose + H2O + 2 NAD+ <=> UDP-glucuronate + 2 NADH + 2 H+ (R00286, EC 1.1.1.22). Catalysed by UDPglucose 6-dehydrogenase: JHX88_05315.
* Xylitol <=> D-Xylulose. Xylitol + NAD+ <=> D-Xylulose + NADH + H+ (R01896, EC 1.1.1.9). Catalysed by D-xylulose reductase: JHX88_15880.
* D-Xylulose <=> D-Xylulose 5-phosphate. ATP + D-Xylulose <=> ADP + D-Xylulose 5-phosphate (R01639, EC 2.7.1.17). Catalysed by xylulokinase: xylB (JHX88_04285).
* trans-Cinnamate <=> cis-3-(3-Carboxyethenyl)-3,5-cyclohexadiene-1,2-diol. trans-Cinnamate + Oxygen + NADH + H+ <=> cis-3-(3-Carboxyethenyl)-3,5-cyclohexadiene-1,2-diol + NAD+ (R06783, EC 1.14.12.19). Catalysed by 3-phenylpropionate/trans-cinnamate dioxygenase ferredoxin reductase component: JHX88_02150, JHX88_07260.
* 2-(1,2-Epoxy-1,2-dihydrophenyl)acetyl-CoA <=> 2-Oxepin-2(3H)-ylideneacetyl-CoA (R09837, EC 5.3.3.18). Catalysed by 2-(1,2-epoxy-1,2-dihydrophenyl)acetyl-CoA isomerase: JHX88_09510, JHX88_14995.
* 3-Oxo-5,6-dehydrosuberyl-CoA <=> 5-Carboxy-2-pentenoyl-CoA. 3-Oxo-5,6-dehydrosuberyl-CoA + CoA <=> 5-Carboxy-2-pentenoyl-CoA + Acetyl-CoA (R09839, EC 2.3.1.223). Catalysed by 2-(1,2-epoxy-1,2-dihydrophenyl)acetyl-CoA isomerase: JHX88_09510, JHX88_14995.
* 5-Carboxy-2-pentenoyl-CoA <=> (3S)-3-Hydroxyadipyl-CoA. 5-Carboxy-2-pentenoyl-CoA + H2O <=> (3S)-3-Hydroxyadipyl-CoA (R06942, EC 4.2.1.17). Catalysed by 3-hydroxyacyl-CoA dehydrogenase / enoyl-CoA hydratase / 3-hydroxybutyryl-CoA epimerase: JHX88_01005.
* (3S)-3-Hydroxyadipyl-CoA <=> 3-Oxoadipyl-CoA. (3S)-3-Hydroxyadipyl-CoA + NAD+ <=> 3-Oxoadipyl-CoA + NADH + H+ (R06941, EC 1.1.1.157, 1.1.1.35). Catalysed by 3-hydroxybutyryl-CoA dehydrogenase: JHX88_18690, JHX88_21145; 3-hydroxyacyl-CoA dehydrogenase / enoyl-CoA hydratase / 3-hydroxybutyryl-CoA epimerase: JHX88_01005.
* 3-Oxoadipyl-CoA <=> Succinyl-CoA. Succinyl-CoA + Acetyl-CoA <=> CoA + 3-Oxoadipyl-CoA (R00829, EC 2.3.1.16). Catalysed by acetyl-CoA acyltransferase: JHX88_14960.
* Coproporphyrin III <=> Fe-coproporphyrin III. Fe-coproporphyrin III + 2 H+ <=> Coproporphyrin III + Fe2+ (R11329, EC 4.99.1.9). Catalysed by protoporphyrin/coproporphyrin ferrochelatase: JHX88_08190.
* (Z)-But-2-ene-1,2,3-tricarboxylate <=> (2S,3R)-3-Hydroxybutane-1,2,3-tricarboxylate. (2S,3R)-3-Hydroxybutane-1,2,3-tricarboxylate <=> (Z)-But-2-ene-1,2,3-tricarboxylate + H2O (R04425, EC 4.2.1.99). Catalysed by aconitate hydratase A / 2-methylisocitrate dehydratase: acnA.
* Oxaloacetate <=> L-Aspartate. L-Aspartate + 2-Oxoglutarate <=> Oxaloacetate + L-Glutamate (R00355, EC 2.6.1.1). Catalysed by aspartate aminotransferase: JHX88_08035, JHX88_11545; aspartate aminotransferase: JHX88_01255.
* Glycine <=> 5-Aminolevulinate. Succinyl-CoA + Glycine <=> 5-Aminolevulinate + CoA + CO2 (R00830, EC 2.3.1.37). Catalysed by 5-aminolevulinate synthase: hemA (JHX88_12380).
* N-Acetyl-L-citrulline <=> L-Citrulline. N-Acetyl-L-citrulline + H2O <=> Acetate + L-Citrulline (R09107, EC 3.5.1.16). Catalysed by acetylornithine deacetylase: argE, JHX88_15930.
* Anthraniloyl-CoA <=> 2-Methylquinolin-4-ol. Anthraniloyl-CoA + 2 Malonyl-CoA <=> 2-Methylquinolin-4-ol + 3 CO2 + 3 CoA (R12049, EC 2.3.1.-). Catalysed by acyl carrier protein: JHX88_07290, JHX88_12740.
* Indoleglycerol phosphate <=> Indole. Indoleglycerol phosphate <=> Indole + D-Glyceraldehyde 3-phosphate (R02340, EC 4.2.1.20). Catalysed by tryptophan synthase alpha chain: JHX88_13200; tryptophan synthase beta chain: trpB; tryptophan synthase beta chain: trpB.
* Acetyl phosphate <=> Acetyl-CoA. Acetyl-CoA + Orthophosphate <=> CoA + Acetyl phosphate (R00230, EC 2.3.1.8). Catalysed by phosphate acetyltransferase: JHX88_01720.
* Acetate <=> Acetyl-CoA. ATP + Acetate + CoA <=> AMP + Diphosphate + Acetyl-CoA (R00235, EC 6.2.1.1). Catalysed by acetyl-CoA synthetase: JHX88_06265, acs (JHX88_13255).
* L-Gulonate <=> L-Gulono-1,4-lactone. L-Gulono-1,4-lactone + H2O <=> L-Gulonate (R02933, EC 3.1.1.17). Catalysed by gluconolactonase: JHX88_04195, JHX88_11425.
* 5,10-Methylenetetrahydrofolate <=> 5-Methyltetrahydrofolate. 5-Methyltetrahydrofolate + NAD+ <=> 5,10-Methylenetetrahydrofolate + NADH + H+ (R07168, EC 1.5.1.54). Catalysed by methylenetetrahydrofolate reductase (NADH): metF (JHX88_02620), metF (JHX88_08470), JHX88_08510.
* Thiamin monophosphate <=> Thiamine. Thiamin monophosphate + H2O <=> Thiamine + Orthophosphate (R02135, EC 3.1.3.1). Catalysed by alkaline phosphatase: JHX88_08915.
* Thiamine <=> Thiamin diphosphate. ATP + Thiamine <=> AMP + Thiamin diphosphate (R00619, EC 2.7.6.2). Catalysed by thiamine pyrophosphokinase: JHX88_11770.
* UDP-N-acetyl-alpha-D-glucosamine <=> UDP-2-acetamido-4-dehydro-2,6-dideoxyglucose. UDP-N-acetyl-alpha-D-glucosamine <=> UDP-2-acetamido-4-dehydro-2,6-dideoxyglucose + H2O (R10266, EC 4.2.1.135). Catalysed by UDP-N-acetylglucosamine 4,6-dehydratase: JHX88_20470.
* 2-trans,6-trans-Farnesal <=> Farnesoic acid. 2-trans,6-trans-Farnesal + NAD+ + H2O <=> Farnesoic acid + NADH + H+ (R08146, EC 1.2.1.3). Catalysed by aldehyde dehydrogenase (NAD+): JHX88_04750, JHX88_13840, JHX88_17315, JHX88_18995, JHX88_19580.
* (S)-Malate <=> Glyoxylate. (S)-Malate + CoA <=> Acetyl-CoA + H2O + Glyoxylate (R00472, EC 2.3.3.9). Catalysed by malate synthase: JHX88_02870.
* 5-Hydroxyisourate <=> 5-Hydroxy-2-oxo-4-ureido-2,5-dihydro-1H-imidazole-5-carboxylate. 5-Hydroxyisourate + H2O <=> 5-Hydroxy-2-oxo-4-ureido-2,5-dihydro-1H-imidazole-5-carboxylate (R06601, EC 3.5.2.17). Catalysed by 5-hydroxyisourate hydrolase: uraH (JHX88_05875).
* (S)-Allantoin <=> Allantoate. (S)-Allantoin + H2O <=> Allantoate (R02425, EC 3.5.2.5). Catalysed by allantoinase: puuE (JHX88_06205).
* Maleamate <=> Maleic acid. Maleic acid + Ammonia <=> Maleamate + H2O (R03540, EC 3.5.1.107). Catalysed by maleamate amidohydrolase: JHX88_06475.
* Maleic acid <=> Fumarate (R01087, EC 5.2.1.1). Catalysed by maleate isomerase: JHX88_09830.
* Starch <=> Maltodextrin. Starch + n H2O <=> (n+1) Maltodextrin (R11261, EC 3.2.1.68). Catalysed by isoamylase: glgX (JHX88_16805).
* L-Threonine <=> 2-Oxobutanoate. L-Threonine <=> 2-Oxobutanoate + Ammonia (R00996, EC 4.3.1.19). Catalysed by threonine dehydratase: ilvA, eutB, JHX88_18325.
* S-Adenosyl-L-homocysteine <=> S-Ribosyl-L-homocysteine. S-Adenosyl-L-homocysteine + H2O <=> S-Ribosyl-L-homocysteine + Adenine (R00194, EC 3.2.2.9). Catalysed by adenosylhomocysteine nucleosidase: JHX88_16515.
* 7,8-Dihydroneopterin 3'-triphosphate <=> 6-Pyruvoyltetrahydropterin. 7,8-Dihydroneopterin 3'-triphosphate <=> 6-Pyruvoyltetrahydropterin + Triphosphate (R04286, EC 4.2.3.12). Catalysed by 6-pyruvoyltetrahydropterin/6-carboxytetrahydropterin synthase: JHX88_20015.
* Ammonia <=> L-Glutamine. ATP + L-Glutamate + Ammonia <=> ADP + Orthophosphate + L-Glutamine (R00253, EC 6.3.1.2). Catalysed by glutamine synthetase: JHX88_01085, JHX88_02725, JHX88_15920, glnA (JHX88_18635), JHX88_19725, glnT (JHX88_20435).
* (2R)-3-Sulfolactate <=> 3-Sulfopyruvate. (2R)-3-Sulfolactate + NAD+ <=> 3-Sulfopyruvate + NADH + H+ (R07136, EC 1.1.1.37). Catalysed by malate dehydrogenase: mdh.
* 3-Oxopropanoate <=> Acetyl-CoA. 3-Oxopropanoate + CoA + NAD+ <=> Acetyl-CoA + CO2 + NADH + H+ (R00705, EC 1.2.1.18, 1.2.1.27). Catalysed by malonate-semialdehyde dehydrogenase (acetylating) / methylmalonate-semialdehyde dehydrogenase: JHX88_04220.
* 3-Oxopropanoate <=> Acetyl-CoA. 3-Oxopropanoate + CoA + NADP+ <=> Acetyl-CoA + CO2 + NADPH + H+ (R00706, EC 1.2.1.18). Catalysed by malonate-semialdehyde dehydrogenase (acetylating) / methylmalonate-semialdehyde dehydrogenase: JHX88_04220.
* O-Phospho-L-homoserine <=> L-Threonine. O-Phospho-L-homoserine + H2O <=> L-Threonine + Orthophosphate (R01466, EC 4.2.3.1). Catalysed by threonine synthase: JHX88_16615.
* Reduced FMN <=> FMN. Reduced FMN + NAD+ <=> FMN + NADH + H+ (R05705, EC 1.5.1.36). Catalysed by flavin-dependent trigonelline monooxygenase, reductase component: JHX88_11110.
* D-Galacturonate <=> D-Tagaturonate (R01983, EC 5.3.1.12). Catalysed by glucuronate isomerase: uxaC.
* Acetoacetate <=> (R)-3-Hydroxybutanoate. (R)-3-Hydroxybutanoate + NAD+ <=> Acetoacetate + NADH + H+ (R01361, EC 1.1.1.30). Catalysed by 3-hydroxybutyrate dehydrogenase: JHX88_08025.
* 3-Aminopropanal <=> beta-Alanine. 3-Aminopropanal + NAD+ + H2O <=> beta-Alanine + NADH + H+ (R00904, EC 1.2.1.3). Catalysed by aldehyde dehydrogenase (NAD+): JHX88_04750, JHX88_13840, JHX88_17315, JHX88_18995, JHX88_19580.
* 1D-myo-Inositol 3-phosphate <=> myo-Inositol. 1D-myo-Inositol 3-phosphate + H2O <=> myo-Inositol + Orthophosphate (R01187, EC 3.1.3.25). Catalysed by myo-inositol-1(or 4)-monophosphatase: JHX88_02090, JHX88_02630, JHX88_17045.
* N4-Acetylaminobutanal <=> 4-Acetamidobutanoate. N4-Acetylaminobutanal + NAD+ + H2O <=> 4-Acetamidobutanoate + NADH + H+ (R05050, EC 1.2.1.3). Catalysed by aldehyde dehydrogenase (NAD+): JHX88_04750, JHX88_13840, JHX88_17315, JHX88_18995, JHX88_19580.
* 6-Phospho-D-gluconate <=> 2-Dehydro-3-deoxy-6-phospho-D-gluconate. 6-Phospho-D-gluconate <=> 2-Dehydro-3-deoxy-6-phospho-D-gluconate + H2O (R02036, EC 4.2.1.12). Catalysed by phosphogluconate dehydratase: JHX88_08335.
* D-Galactose <=> alpha-D-Galactose (R10619, EC 5.1.3.3). Catalysed by aldose 1-epimerase: JHX88_03705, JHX88_10720.
* 2-Oxo-2,3-dihydrofuran-5-acetate <=> 3-Oxoadipate. 2-Oxo-2,3-dihydrofuran-5-acetate + H2O <=> 3-Oxoadipate (R02991, EC 3.1.1.24). Catalysed by 3-oxoadipate enol-lactonase: JHX88_11330, pcaD (JHX88_20610).
* 1-Acyl-sn-glycerol 3-phosphate <=> Phosphatidate. Phosphatidate + CoA <=> 1-Acyl-sn-glycerol 3-phosphate + Acyl-CoA (R02241, EC 2.3.1.51). Catalysed by 1-acyl-sn-glycerol-3-phosphate acyltransferase: JHX88_18825.
* 2,5-Dioxopentanoate <=> 2-Oxoglutarate. 2,5-Dioxopentanoate + NADP+ + H2O <=> 2-Oxoglutarate + NADPH + H+ (R00264, EC 1.2.1.26, 1.2.1.3). Catalysed by aldehyde dehydrogenase (NAD+): JHX88_04750, JHX88_13840, JHX88_17315, JHX88_18995, JHX88_19580; 2,5-dioxopentanoate dehydrogenase: JHX88_00720, JHX88_03675, JHX88_10695.
* (S)-1-Pyrroline-5-carboxylate <=> L-Proline. L-Proline + NAD+ <=> (S)-1-Pyrroline-5-carboxylate + NADH + H+ (R01248, EC 1.5.1.2). Catalysed by pyrroline-5-carboxylate reductase: JHX88_02770, JHX88_10490.
* Prephenate <=> 3-(4-Hydroxyphenyl)pyruvate. Prephenate + NAD+ <=> 3-(4-Hydroxyphenyl)pyruvate + CO2 + NADH + H+ (R01728, EC 1.3.1.12). Catalysed by cyclohexadieny/prephenate dehydrogenase: JHX88_04300.
* L-Arogenate <=> L-Tyrosine. L-Arogenate + NAD+ <=> L-Tyrosine + CO2 + NADH + H+ (R00732, EC 1.3.1.43). Catalysed by cyclohexadieny/prephenate dehydrogenase: JHX88_04300.
* L-Arogenate <=> L-Phenylalanine. L-Arogenate <=> L-Phenylalanine + H2O + CO2 (R00691, EC 4.2.1.51). Catalysed by prephenate dehydratase: JHX88_05105.
* UDP-glucose <=> UDP-6-sulfoquinovose. UDP-glucose + Sulfite <=> UDP-6-sulfoquinovose + H2O (R05775, EC 3.13.1.1). Catalysed by UDP-sulfoquinovose synthase: JHX88_20210.
* 6-Dehydro-D-glucose <=> D-Glucose. D-Glucose + NADP+ <=> 6-Dehydro-D-glucose + NADPH + H+ (R12997, EC 1.1.1.432). Catalysed by 6-dehydroglucose reductase: JHX88_00405.
* N-Acetyl-D-glucosamine <=> N-Acetyl-D-glucosamine 6-phosphate. ATP + N-Acetyl-D-glucosamine <=> ADP + N-Acetyl-D-glucosamine 6-phosphate (R01201, EC 2.7.1.59). Catalysed by N-acetylglucosamine kinase: JHX88_21630.
* Methanol <=> Formaldehyde. Methanol + 2 Ferricytochrome cL <=> Formaldehyde + 2 Ferrocytochrome cL + 2 H+ (R01146, EC 1.1.2.10). Catalysed by lanthanide-dependent methanol dehydrogenase: JHX88_20910.
* Starch <=> D-Glucose 1-phosphate. Starch + Orthophosphate <=> Amylose + D-Glucose 1-phosphate (R02111, EC 2.4.1.1). Catalysed by glycogen phosphorylase: JHX88_16800.
* UDP-alpha-D-galactose <=> UDP-alpha-D-galactofuranose (R00505, EC 5.4.99.9). Catalysed by UDP-galactopyranose mutase: glf (JHX88_21730), glf (JHX88_21830).
* Hexadecanoic acid <=> Palmitoyl-CoA. ATP + Hexadecanoic acid + CoA <=> AMP + Palmitoyl-CoA + Diphosphate (R01280, EC 6.2.1.3). Catalysed by long-chain-fatty-acid---CoA ligase: JHX88_18975.
* Ubiquinone + NADH + H+ => Ubiquinol + NAD+. Ubiquinone + NADH + H+ + 4 H+ <=> Ubiquinol + NAD+ + 4 H+ (R11945, EC 7.1.1.2). Catalysed by NADH-quinone oxidoreductase subunit E: nuoE (JHX88_12190); NADH-quinone oxidoreductase subunit F: nuoF (JHX88_12175); NADH-quinone oxidoreductase subunit G: JHX88_12165; NADH-quinone oxidoreductase subunit H: nuoH (JHX88_12155); NADH-quinone oxidoreductase subunit I: nuoI (JHX88_12150); NADH-quinone oxidoreductase subunit J: JHX88_12140; NADH-quinone oxidoreductase subunit K: nuoK (JHX88_12135); NADH-quinone oxidoreductase subunit L: nuoL (JHX88_12130); NADH-quinone oxidoreductase subunit M: JHX88_12125; NADH-quinone oxidoreductase subunit N: nuoN (JHX88_12120).
* D-Ribose 5-phosphate <=> 5-Phospho-alpha-D-ribose 1-diphosphate. ATP + D-Ribose 5-phosphate <=> AMP + 5-Phospho-alpha-D-ribose 1-diphosphate (R01049, EC 2.7.6.1). Catalysed by ribose-phosphate pyrophosphokinase: JHX88_08645.
* Thiosulfate <=> Sulfate. Thiosulfate + 5 H2O + 8 Ferricytochrome c <=> 2 Sulfate + 8 Ferrocytochrome c + 10 H+ (R10151). Catalysed by L-cysteine S-thiosulfotransferase: soxA (JHX88_19075); L-cysteine S-thiosulfotransferase: soxX (JHX88_19090); S-sulfosulfanyl-L-cysteine sulfohydrolase: soxB (JHX88_19070); sulfane dehydrogenase subunit SoxC: soxC (JHX88_19065); sulfur-oxidizing protein SoxY: JHX88_00865, soxY (JHX88_19085); sulfur-oxidizing protein SoxZ: soxZ (JHX88_19080); S-disulfanyl-L-cysteine oxidoreductase SoxD: JHX88_19060.
* 2-Oxoadipate <=> Glutaryl-CoA. 2-Oxoadipate + CoA + NAD+ <=> Glutaryl-CoA + CO2 + NADH + H+ (R01933, EC 1.2.1.-). Catalysed by dihydrolipoyl dehydrogenase: lpdA; 2-oxoglutarate dehydrogenase E2 component (dihydrolipoamide succinyltransferase): odhB.
* 3-Dehydroshikimate <=> 3,4-Dihydroxybenzoate. 3-Dehydroshikimate <=> 3,4-Dihydroxybenzoate + H2O (R01627, EC 4.2.1.118). Catalysed by 3-dehydroshikimate dehydratase: JHX88_00190.
* N8,N'8-Citryl-bis(spermidine) <=> N1-(3,4-Dihydroxybenzoyl)-N8,N'8-citryl-bis(spermidine). N8,N'8-Citryl-bis(spermidine) + 3,4-Dihydroxybenzoyl-[aryl-carrier protein] <=> N1-(3,4-Dihydroxybenzoyl)-N8,N'8-citryl-bis(spermidine) + Aryl-carrier protein (R12600). Catalysed by petrobactin synthase: JHX88_00195.
* N-Citryl-spermidine + 3,4-Dihydroxybenzoyl-[aryl-carrier protein] <=> N1-(3,4-Dihydroxybenzoyl)-N8-citryl spermidine. N-Citryl-spermidine + 3,4-Dihydroxybenzoyl-[aryl-carrier protein] <=> N1-(3,4-Dihydroxybenzoyl)-N8-citryl spermidine + Aryl-carrier protein (R12597). Catalysed by petrobactin synthase: JHX88_00195.
* N1-(3,4-Dihydroxybenzoyl)-N8,N'8-citryl-bis(spermidine) <=> Petrobactin. N1-(3,4-Dihydroxybenzoyl)-N8,N'8-citryl-bis(spermidine) + 3,4-Dihydroxybenzoyl-[aryl-carrier protein] <=> Petrobactin + Aryl-carrier protein (R12601). Catalysed by petrobactin synthase: JHX88_00195.
* Malonyl-[acyl-carrier protein] + Hexadecanoyl-[acp] <=> 3-Oxostearoyl-[acp]. Hexadecanoyl-[acp] + Malonyl-[acyl-carrier protein] <=> 3-Oxostearoyl-[acp] + Acyl-carrier protein + CO2 (R07762, EC 2.3.1.179, 2.3.1.41). Catalysed by 3-oxoacyl-[acyl-carrier-protein] synthase I: fabB; 3-oxoacyl-[acyl-carrier-protein] synthase II: fabF.
* 3-Oxostearoyl-[acp] <=> (3R)-3-Hydroxyoctadecanoyl-[acyl-carrier protein]. 3-Oxostearoyl-[acp] + NADPH + H+ <=> (3R)-3-Hydroxyoctadecanoyl-[acyl-carrier protein] + NADP+ (R07763, EC 1.1.1.100). Catalysed by 3-oxoacyl-[acyl-carrier protein] reductase: JHX88_01990, JHX88_03400, JHX88_05485, fabG.
* (3R)-3-Hydroxyoctadecanoyl-[acyl-carrier protein] <=> (2E)-Octadecenoyl-[acp]. (3R)-3-Hydroxyoctadecanoyl-[acyl-carrier protein] <=> (2E)-Octadecenoyl-[acp] + H2O (R07764, EC 2.3.1.-, 4.2.1.-). Catalysed by 3-hydroxyacyl-[acyl-carrier-protein] dehydratase: fabZ.
* (2E)-Octadecenoyl-[acp] <=> Octadecanoyl-[acyl-carrier protein]. (2E)-Octadecenoyl-[acp] + NADH + H+ <=> Octadecanoyl-[acyl-carrier protein] + NAD+ (R07765, EC 1.3.1.9). Catalysed by enoyl-[acyl-carrier protein] reductase I: fabI, JHX88_09300.
* Retinol <=> Retinal. Retinol + NAD+ <=> Retinal + NADH + H+ (R02124, EC 1.1.1.1). Catalysed by S-(hydroxymethyl)glutathione dehydrogenase / alcohol dehydrogenase: JHX88_20890.
* CoA <=> Acyl-carrier protein. CoA + Apo-[acyl-carrier protein] <=> Adenosine 3',5'-bisphosphate + Acyl-carrier protein (R01625, EC 2.7.8.7). Catalysed by holo-[acyl-carrier protein] synthase: JHX88_05785.
* Pantetheine 4'-phosphate <=> Dephospho-CoA. Dephospho-CoA + H2O <=> Pantetheine 4'-phosphate + AMP (R03036, EC 3.6.1.9). Catalysed by nucleoside triphosphate diphosphatase: mazG (JHX88_08340).
* Acetyl-CoA <=> Malonyl-CoA. Malonyl-CoA <=> Acetyl-CoA + CO2 (R00233, EC 4.1.1.9). Catalysed by malonyl-CoA decarboxylase: JHX88_16845.
* Acetoacetyl-CoA <=> (S)-3-Hydroxybutanoyl-CoA. (S)-3-Hydroxybutanoyl-CoA + NADP+ <=> Acetoacetyl-CoA + NADPH + H+ (R01976, EC 1.1.1.157). Catalysed by 3-hydroxybutyryl-CoA dehydrogenase: JHX88_18690, JHX88_21145.
* (S)-3-Hydroxybutanoyl-CoA <=> (R)-3-Hydroxybutanoyl-CoA (R03276, EC 5.1.2.3). Catalysed by 3-hydroxyacyl-CoA dehydrogenase / enoyl-CoA hydratase / 3-hydroxybutyryl-CoA epimerase: JHX88_01005.
* (R)-3-Hydroxybutanoyl-CoA <=> Poly-beta-hydroxybutyrate. n (R)-3-Hydroxybutanoyl-CoA <=> Poly-beta-hydroxybutyrate + n CoA (R04254, EC 2.3.1.304). Catalysed by poly[(R)-3-hydroxyalkanoate] polymerase subunit PhaC: phaC (JHX88_14870).
* Poly-beta-hydroxybutyrate <=> (R)-3-((R)-3-Hydroxybutanoyloxy)butanoate. Poly-beta-hydroxybutyrate + H2O <=> Poly[(R)-3-hydroxybutanoate]x + (R)-3-((R)-3-Hydroxybutanoyloxy)butanoate (R05118, EC 3.1.1.75). Catalysed by poly(3-hydroxybutyrate) depolymerase: phaZ (JHX88_14875).
* 3-Oxopropanoate <=> beta-Alanine. L-Alanine + 3-Oxopropanoate <=> Pyruvate + beta-Alanine (R00907, EC 2.6.1.18). Catalysed by beta-alanine--pyruvate transaminase: JHX88_03505.
* Propanoyl-CoA <=> Propanoyl phosphate. Propanoyl-CoA + Orthophosphate <=> Propanoyl phosphate + CoA (R00921, EC 2.3.1.8). Catalysed by phosphate acetyltransferase: JHX88_01720.
* Methylmalonate <=> (R)-Methylmalonyl-CoA. Methylmalonate + CoA + ATP <=> (R)-Methylmalonyl-CoA + AMP + Diphosphate (R03383, EC 6.2.1.-). Catalysed by malonyl-CoA/methylmalonyl-CoA synthetase: JHX88_11430, JHX88_16840.
* Propanoyl-CoA <=> 2-Methylacetoacetyl-CoA. Propanoyl-CoA + Acetyl-CoA <=> CoA + 2-Methylacetoacetyl-CoA (R00927, EC 2.3.1.16). Catalysed by acetyl-CoA acyltransferase: JHX88_14960.
* 2-Chloro-3-oxoadipate <=> 2,5-Dichloro-4-oxohex-2-enedioate. 2,5-Dichloro-4-oxohex-2-enedioate + 2 NADH + 2 H+ <=> 2-Chloro-3-oxoadipate + Hydrochloric acid + 2 NAD+ (R06848, EC 1.3.1.32). Catalysed by maleylacetate reductase: JHX88_11225.
* Glyoxylate + L-Aspartate <=> Oxaloacetate + Glycine. Glycine + Oxaloacetate <=> Glyoxylate + L-Aspartate (R00373, EC 2.6.1.35). Catalysed by glycine---oxaloacetate transaminase: JHX88_05840.
* L-Glutamate <=> L-Glutamine. L-Glutamine + H2O <=> L-Glutamate + Ammonia (R00256, EC 3.5.1.2, 6.3.5.5). Catalysed by carbamoyl-phosphate synthase large subunit: carB; carbamoyl-phosphate synthase small subunit: carA; phosphoribosylformylglycinamidine synthase subunit PurQ / glutaminase: purQ.
* L-Glutamate <=> D-Glutamate (R00260, EC 5.1.1.3). Catalysed by glutamate racemase: JHX88_09540.
* 2-Oxoglutarate <=> L-Glutamate. 2 L-Glutamate + NADP+ <=> L-Glutamine + 2-Oxoglutarate + NADPH + H+ (R00114, EC 1.4.1.13). Catalysed by glutamate synthase (NADPH) large chain: gltB; glutamate synthase (NADPH) small chain: JHX88_17115.
* L-Glutamate <=> (S)-1-Pyrroline-5-carboxylate. (S)-1-Pyrroline-5-carboxylate + NAD+ + 2 H2O <=> L-Glutamate + NADH + H+ (R00707, EC 1.2.1.88). Catalysed by RHH-type transcriptional regulator, proline utilization regulon repressor / proline dehydrogenase / delta 1-pyrroline-5-carboxylate dehydrogenase: putA.
* 2-Oxoglutarate <=> L-Glutamate. L-Glutamate + NAD+ + H2O <=> 2-Oxoglutarate + Ammonia + NADH + H+ (R00243, EC 1.4.1.3). Catalysed by glutamate dehydrogenase (NAD(P)+): JHX88_05710.
* Glyoxylate <=> Glycolate. Glycolate + NADP+ <=> Glyoxylate + NADPH + H+ (R00465, EC 1.1.1.79). Catalysed by glyoxylate/hydroxypyruvate reductase: JHX88_12425, JHX88_19535, JHX88_19800.
* (4R)-4-Hydroxy-2-oxoglutarate <=> L-erythro-4-Hydroxyglutamate. L-erythro-4-Hydroxyglutamate + 2-Oxoglutarate <=> (4R)-4-Hydroxy-2-oxoglutarate + L-Glutamate (R05052, EC 2.6.1.1). Catalysed by aspartate aminotransferase: JHX88_08035, JHX88_11545; aspartate aminotransferase: JHX88_01255.
* L-erythro-4-Hydroxyglutamate <=> L-1-Pyrroline-3-hydroxy-5-carboxylate. L-1-Pyrroline-3-hydroxy-5-carboxylate + NAD+ + 2 H2O <=> L-erythro-4-Hydroxyglutamate + NADH + H+ (R04444, EC 1.2.1.88). Catalysed by RHH-type transcriptional regulator, proline utilization regulon repressor / proline dehydrogenase / delta 1-pyrroline-5-carboxylate dehydrogenase: putA.
* L-erythro-4-Hydroxyglutamate <=> L-1-Pyrroline-3-hydroxy-5-carboxylate. L-1-Pyrroline-3-hydroxy-5-carboxylate + NADP+ + 2 H2O <=> L-erythro-4-Hydroxyglutamate + NADPH + H+ (R04445, EC 1.2.1.88). Catalysed by RHH-type transcriptional regulator, proline utilization regulon repressor / proline dehydrogenase / delta 1-pyrroline-5-carboxylate dehydrogenase: putA.
* L-erythro-4-Hydroxyglutamate <=> L-4-Hydroxyglutamate semialdehyde. L-erythro-4-Hydroxyglutamate + NADH + H+ <=> L-4-Hydroxyglutamate semialdehyde + NAD+ + H2O (R05051, EC 1.2.1.88). Catalysed by RHH-type transcriptional regulator, proline utilization regulon repressor / proline dehydrogenase / delta 1-pyrroline-5-carboxylate dehydrogenase: putA.
* (4R)-4-Hydroxy-2-oxoglutarate <=> L-erythro-4-Hydroxyglutamate. D-Aspartate + (4R)-4-Hydroxy-2-oxoglutarate <=> Oxaloacetate + L-erythro-4-Hydroxyglutamate (R05053, EC 2.6.1.21). Catalysed by D-alanine transaminase: JHX88_00590, JHX88_01980.
* Glyoxylate <=> Glycolate. Glycolate + Acceptor <=> Glyoxylate + Reduced acceptor (R00476, EC 1.1.99.14). Catalysed by glycolate dehydrogenase FAD-linked subunit: JHX88_01355; glycolate dehydrogenase FAD-binding subunit: glcE; glycolate dehydrogenase iron-sulfur subunit: glcF.
* L-Serine + Glyoxylate <=> Glycine + Hydroxypyruvate. L-Serine + Pyruvate <=> Hydroxypyruvate + L-Alanine (R00585, EC 2.6.1.51). Catalysed by alanine-glyoxylate transaminase / serine-glyoxylate transaminase / serine-pyruvate transaminase: JHX88_05840, JHX88_08080.
* Pyridoxine <=> Pyridoxine phosphate. ATP + Pyridoxine <=> ADP + Pyridoxine phosphate (R01909, EC 2.7.1.35). Catalysed by pyridoxine kinase: pdxY (JHX88_05530).
* Glycine <=> L-2-Amino-3-oxobutanoic acid. Acetyl-CoA + Glycine <=> CoA + L-2-Amino-3-oxobutanoic acid (R00371, EC 2.3.1.29). Catalysed by glycine C-acetyltransferase: JHX88_15990.
* Glycine <=> L-Threonine. L-Threonine <=> Glycine + Acetaldehyde (R00751, EC 4.1.2.48). Catalysed by threonine aldolase: JHX88_10100.
* L-Threonine <=> L-2-Amino-3-oxobutanoic acid. L-Threonine + NAD+ <=> L-2-Amino-3-oxobutanoic acid + NADH + H+ (R01465, EC 1.1.1.103). Catalysed by threonine 3-dehydrogenase: tdh (JHX88_15985).
* Pyruvate <=> (S)-Lactate. (S)-Lactate + 2 Ferricytochrome c <=> Pyruvate + 2 Ferrocytochrome c + 2 H+ (R00196, EC 1.1.2.3). Catalysed by L-lactate dehydrogenase (cytochrome): JHX88_06100.
* Acetate <=> Acetyl-CoA. ATP + Acetate + CoA <=> ADP + Acetyl-CoA + Orthophosphate (R00229, EC 6.2.1.13). Catalysed by acetate---CoA ligase (ADP-forming): JHX88_12900.
* Acetate <=> Acetyl adenylate. ATP + Acetate <=> Diphosphate + Acetyl adenylate (R00316, EC 6.2.1.1). Catalysed by acetyl-CoA synthetase: JHX88_06265, acs.
* Acetyl adenylate <=> Acetyl-CoA. Acetyl adenylate + CoA <=> AMP + Acetyl-CoA (R00236, EC 6.2.1.1). Catalysed by acetyl-CoA synthetase: JHX88_06265, acs.
* Acetaldehyde <=> Acetate. Acetaldehyde + NAD+ + H2O <=> Acetate + NADH + H+ (R00710, EC 1.2.1.3). Catalysed by aldehyde dehydrogenase (NAD+): JHX88_04750, JHX88_13840, JHX88_17315, JHX88_18995, JHX88_19580.
* Acetaldehyde <=> Acetate. Acetaldehyde + NADP+ + H2O <=> Acetate + NADPH + H+ (R00711, EC 1.2.1.-). Catalysed by aldehyde dehydrogenase: JHX88_00930.
